L-methionine biosynthesis IV (archaea) in Coprococcus comes ATCC 27758
Subsystem of Generated by homology with MetaCyc database (JunGeng/Microbiota-D3), a genome-scale metabolic model of Coprococcus comes ATCC 27758. It holds 3 reactions and 3 genes.

- 5-METHYL-THF-GLU-N + L-homocysteine → L-methionine + H4PteGlun in the system. cob(I)alamin-dependent methionine synthase (EC 2.1.1.13), encoded by NQ556_RS06280 [WP_008369245.1]. Rhea 11173; KEGG R00946.
- ATP + L-aspartate → ADP + L-aspartyl-4-phosphate in the system. aspartate kinase;aspartokinase (EC 2.7.2.4), encoded by NQ556_RS11160 [WP_008374509.1]. Rhea 23779; KEGG R00480.
- L-aspartate 4-semialdehyde + NADP+ + phosphate ⇌ L-aspartyl-4-phosphate + NADPH + H+ in the system. aspartate semialdehyde dehydrogenase;aspartate-beta-semialdehyde dehydrogenase;aspartate-semialdehyde dehydrogenase (EC 1.2.1.11), encoded by asd [WP_008372310.1]. Rhea 24287; KEGG R02291.

Genes: NQ556_RS06280, NQ556_RS11160, asd